Enterobacter-Hormaechei (paromita98/RECONSTRUCTION-OF-GENOME-SCALE-METABOLIC-MODEL): factor 430 biosynthesis
Organism: Enterobacter hormaechei
4 reactions and 2 genes.

- 2 S-Adenosyl-L-methionine + UroporphyrinogenIII <=> H+ + 2 S-Adenosyl-homocysteine + Precorrin 2 in the cytosol. S-Adenosyl-L-methionine:uroporphyrin-III C-methyltransferase (EC 2.1.1.107), encoded by NZ_CP035385_1_3698790_3697486 or NZ_CP035385_1_4403622_4404989.
- S-Adenosyl-L-methionine + UroporphyrinogenIII <=> H+ + S-Adenosyl-homocysteine + Precorrin 1 in the cytosol. S-adenosyl-L-methionine:uroporphyrinogen-III C-methyltransferase (EC 2.1.1.107), encoded by NZ_CP035385_1_3698790_3697486 or NZ_CP035385_1_4403622_4404989.
- S-Adenosyl-L-methionine + Precorrin 1 <=> S-Adenosyl-homocysteine + Precorrin 2 in the cytosol. S-adenosyl-L-methionine:precorrin-1 C-methyltransferase (EC 2.1.1.107), encoded by NZ_CP035385_1_3698790_3697486 or NZ_CP035385_1_4403622_4404989.
- NAD + Precorrin 2 => 2 H+ + NADH + Sirohydrochlorin in the cytosol. S-Adenosyl-L-methionine:uroporphyrin-III C-methyltransferase (EC 1.3.1.76), encoded by NZ_CP035385_1_3698790_3697486 or NZ_CP035385_1_4403622_4404989.